filtered-Reactions.tbl (DriesClose/Validation-PaRMMoSaHN): dTDP-L-rhamnose biosynthesis
Organism: an organism or community that the file does not name
10 reactions and 8 genes.

- Glucose-1-phosphate <-> D-glucose-6-phosphate in the cytosol. alpha-D-Glucose 1-phosphate 1,6-phosphomutase (EC 5.4.2.2, 2.7.5.1), encoded by HFBJIN_05355.
- Ribose 1-phosphate <-> ribose-5-phosphate in the cytosol. D-Ribose 1,5-phosphomutase (EC 5.4.2.7, 2.7.5.6), encoded by HFBJIN_05355 or HFBJIN_16230.
- Glucose-1-phosphate + TTP <-> PPi + dTDPglucose in the cytosol. dTTP:alpha-D-glucose-1-phosphate thymidylyltransferase (EC 2.7.7.24), encoded by HFBJIN_13580 or HFBJIN_24235.
- dTDPglucose -> H2O + dTDP-4-oxo-6-deoxy-D-glucose in the cytosol. dTDPglucose 4,6-hydro-lyase (EC 4.2.1.46), encoded by HFBJIN_13460 or HFBJIN_24225.
- dTDP-4-oxo-6-deoxy-D-glucose <-> dTDP-4-oxo-L-rhamnose in the cytosol. dTDP-4-dehydro-6-deoxy-D-glucose 3,5-epimerase (EC 5.1.3.13), encoded by HFBJIN_24230.
- NADP + dTDP-rhamnose <-> H+ + NADPH + dTDP-4-oxo-L-rhamnose in the cytosol. dTDP-6-deoxy-L-mannose:NADP+ 4-oxidoreductase (EC 1.1.1.133), encoded by HFBJIN_24215.
- alpha-D-Hexose 1-phosphate <-> alpha-D-Hexose 6-phosphate in the cytosol. alpha-D-Hexose 1-phosphate 1,6-phosphomutase (EC 5.4.2.2, 2.7.5.1), encoded by HFBJIN_05355.
- NADP + GDP-L-rhamnose <-> H+ + NADPH + GDP-4-oxo-L-rhamnose in the cytosol. dTDP-6-deoxy-L-mannose:NADP+ 4-oxidoreductase (EC 1.1.1.133), encoded by HFBJIN_24215.
- Glucose-1-phosphate <-> beta-D-Glucose 6-phosphate in the cytosol. alpha-D-glucose 1,6-phosphomutase (EC 5.4.2.2, 2.7.5.1), encoded by HFBJIN_05355.
- Ribose 1-phosphate <-> alpha-D-Ribose 5-phosphate in the cytosol. D-Ribose 1,5-phosphomutase (EC 5.4.2.7, 2.7.5.6), encoded by HFBJIN_05355 or HFBJIN_16230.